Reactions with no subsystem in Saccharomyces cerevisiae S288C (part 47 of 128)
Subsystem of modelSCE_Glucoseoxidase (edkerk/pcSecYeastSpecies), a genome-scale metabolic model of Saccharomyces cerevisiae S288C. It holds 21269 reactions and 874 genes.

- 283 H2O + 283 ATP + YDR236C_subunit → 283 H+ + 283 phosphate + 9 L-glutamate + 5 L-methionine + 10 L-alanine + 8 L-glutamine + 283 ADP + 16 L-aspartate + 16 L-glycine + 9 L-arginine + 14 L-asparagine + 6 L-serine + 2 L-cysteine + 4 L-histidine + 17 L-isoleucine + 14 L-proline + 17 L-threonine + L-tryptophan + 10 L-tyrosine + 22 L-leucine + 9 L-lysine + 13 L-phenylalanine + 17 L-valine in the cytoplasm. r_YDR236C_subunit_degradation, no gene assigned.
- 669 H2O + 669 ATP + YDR256C_subunit → 669 H+ + 669 phosphate + 23 L-glutamate + 9 L-methionine + 35 L-alanine + 33 L-glutamine + 669 ADP + 31 L-aspartate + 34 L-glycine + 26 L-arginine + 37 L-asparagine + 29 L-serine + 5 L-cysteine + 17 L-histidine + 27 L-isoleucine + 33 L-proline + 30 L-threonine + 8 L-tryptophan + 23 L-tyrosine + 27 L-leucine + 27 L-lysine + 30 L-phenylalanine + 32 L-valine in the cytoplasm. r_YDR256C_subunit_degradation, no gene assigned.
- 28 H2O + 28 ATP + YDR261C_sp → 28 H+ + 28 phosphate + L-methionine + L-alanine + L-glutamine + 28 ADP + L-glycine + 3 L-serine + L-cysteine + L-proline + L-threonine + 4 L-leucine + 2 L-lysine + 5 L-phenylalanine + L-valine in the cytoplasm. r_YDR261C_SP_degradation, no gene assigned.
- 492 H2O + 492 ATP + YDR268W_subunit → 492 H+ + 492 phosphate + 22 L-glutamate + 11 L-methionine + 23 L-alanine + 15 L-glutamine + 492 ADP + 22 L-aspartate + 17 L-glycine + 17 L-arginine + 18 L-asparagine + 33 L-serine + 2 L-cysteine + 12 L-histidine + 23 L-isoleucine + 17 L-proline + 17 L-threonine + 4 L-tryptophan + 12 L-tyrosine + 35 L-leucine + 35 L-lysine + 16 L-phenylalanine + 29 L-valine in the cytoplasm. r_YDR268W_subunit_degradation, no gene assigned.
- 27 H2O + 27 ATP + YDR284C_sp → 27 H+ + 27 phosphate + L-glutamate + L-methionine + L-alanine + 27 ADP + L-aspartate + L-glycine + 2 L-arginine + 2 L-asparagine + L-serine + 2 L-isoleucine + L-proline + L-threonine + L-tryptophan + L-leucine + 2 L-lysine + 2 L-phenylalanine + L-valine in the cytoplasm. r_YDR284C_SP_degradation, no gene assigned.
- 275 H2O + 275 ATP + YDR298C_subunit → 275 H+ + 275 phosphate + 11 L-glutamate + 2 L-methionine + 21 L-alanine + 5 L-glutamine + 275 ADP + 10 L-aspartate + 13 L-glycine + 7 L-arginine + 13 L-asparagine + 20 L-serine + L-cysteine + 3 L-histidine + 10 L-isoleucine + 8 L-proline + 9 L-threonine + 3 L-tyrosine + 28 L-leucine + 23 L-lysine + 8 L-phenylalanine + 18 L-valine in the cytoplasm. r_YDR298C_subunit_degradation, no gene assigned.
- 365 H2O + 365 ATP + YDR315C_subunit → 365 H+ + 365 phosphate + 10 L-glutamate + 6 L-methionine + 7 L-alanine + 7 L-glutamine + 365 ADP + 20 L-aspartate + 8 L-glycine + 8 L-arginine + 27 L-asparagine + 15 L-serine + 9 L-cysteine + 9 L-histidine + 27 L-isoleucine + 10 L-proline + 18 L-threonine + 7 L-tryptophan + 15 L-tyrosine + 35 L-leucine + 24 L-lysine + 8 L-phenylalanine + 12 L-valine in the cytoplasm. r_YDR315C_subunit_degradation, no gene assigned.
- 124 H2O + 124 ATP + YDR322C_A_subunit → 124 H+ + 124 phosphate + 11 L-glutamate + 3 L-methionine + 9 L-alanine + 2 L-glutamine + 124 ADP + 4 L-aspartate + 3 L-glycine + 3 L-arginine + 7 L-asparagine + 5 L-serine + L-cysteine + L-histidine + 3 L-isoleucine + 4 L-proline + 3 L-threonine + 3 L-tyrosine + 11 L-leucine + 11 L-lysine + 5 L-phenylalanine + 8 L-valine in the cytoplasm. r_YDR322C_A_subunit_degradation, no gene assigned.
- 27 H2O + 27 ATP + YDR352W_sp → 27 H+ + 27 phosphate + L-methionine + 27 ADP + 2 L-glycine + 2 L-asparagine + 5 L-serine + 2 L-cysteine + L-isoleucine + L-proline + L-threonine + L-tryptophan + 2 L-leucine + 2 L-phenylalanine + L-valine in the cytoplasm. r_YDR352W_SP_degradation, no gene assigned.
- 494 H2O + 494 ATP + YDR354W_subunit → 494 H+ + 494 phosphate + 22 L-glutamate + 7 L-methionine + 25 L-alanine + 7 L-glutamine + 494 ADP + 19 L-aspartate + 29 L-glycine + 6 L-arginine + 14 L-asparagine + 38 L-serine + 5 L-cysteine + 17 L-histidine + 22 L-isoleucine + 19 L-proline + 21 L-threonine + 4 L-tryptophan + 11 L-tyrosine + 49 L-leucine + 28 L-lysine + 13 L-phenylalanine + 25 L-valine in the cytoplasm. r_YDR354W_subunit_degradation, no gene assigned.
- 27 H2O + 27 ATP + YDR367W_sp → 27 H+ + 27 phosphate + 2 L-methionine + L-alanine + 27 ADP + L-glycine + L-arginine + 3 L-serine + 2 L-proline + L-threonine + L-tyrosine + 6 L-leucine + L-lysine + 2 L-phenylalanine in the cytoplasm. r_YDR367W_SP_degradation, no gene assigned.
- 44 H2O + 44 ATP + YDR371W_sp → 44 H+ + 44 phosphate + L-glutamate + 2 L-methionine + L-alanine + L-glutamine + 44 ADP + L-glycine + L-arginine + 5 L-serine + L-cysteine + 3 L-histidine + 6 L-isoleucine + L-threonine + L-tyrosine + 6 L-leucine + L-lysine + L-phenylalanine + 2 L-valine in the cytoplasm. r_YDR371W_SP_degradation, no gene assigned.
- 640 H2O + 640 ATP + YDR376W_subunit → 640 H+ + 640 phosphate + 32 L-glutamate + 7 L-methionine + 18 L-alanine + 11 L-glutamine + 640 ADP + 30 L-aspartate + 34 L-glycine + 26 L-arginine + 30 L-asparagine + 41 L-serine + 5 L-cysteine + 10 L-histidine + 35 L-isoleucine + 22 L-proline + 23 L-threonine + 10 L-tryptophan + 14 L-tyrosine + 45 L-leucine + 45 L-lysine + 27 L-phenylalanine + 29 L-valine in the cytoplasm. r_YDR376W_subunit_degradation, no gene assigned.
- 131 H2O + 131 ATP + YDR377W_subunit → 131 H+ + 131 phosphate + 3 L-glutamate + 3 L-methionine + 13 L-alanine + L-glutamine + 131 ADP + 2 L-aspartate + 7 L-glycine + 5 L-arginine + 5 L-asparagine + 7 L-serine + 6 L-histidine + 7 L-isoleucine + 7 L-proline + 2 L-threonine + L-tryptophan + 6 L-tyrosine + 6 L-leucine + 10 L-lysine + 6 L-phenylalanine + 5 L-valine in the cytoplasm. r_YDR377W_subunit_degradation, no gene assigned.
- 278 H2O + 278 ATP + YDR408C_subunit → 278 H+ + 278 phosphate + 17 L-glutamate + 4 L-methionine + 21 L-alanine + 12 L-glutamine + 278 ADP + 10 L-aspartate + 13 L-glycine + 6 L-arginine + 6 L-asparagine + 12 L-serine + 5 L-cysteine + 7 L-histidine + 17 L-isoleucine + 9 L-proline + 9 L-threonine + 2 L-tryptophan + 6 L-tyrosine + 23 L-leucine + 17 L-lysine + 3 L-phenylalanine + 16 L-valine in the cytoplasm. r_YDR408C_subunit_degradation, no gene assigned.
- 27 H2O + 27 ATP + YDR437W_sp → 27 H+ + 27 phosphate + L-glutamate + 2 L-methionine + L-glutamine + 27 ADP + 2 L-serine + 2 L-isoleucine + 3 L-threonine + L-tryptophan + 4 L-tyrosine + 2 L-leucine + L-lysine + L-phenylalanine + L-valine in the cytoplasm. r_YDR437W_SP_degradation, no gene assigned.
- 756 H2O + 756 ATP + YDR440W_subunit → 756 H+ + 756 phosphate + 32 L-glutamate + 11 L-methionine + 20 L-alanine + 22 L-glutamine + 756 ADP + 36 L-aspartate + 28 L-glycine + 29 L-arginine + 41 L-asparagine + 58 L-serine + 10 L-cysteine + 10 L-histidine + 38 L-isoleucine + 27 L-proline + 33 L-threonine + 2 L-tryptophan + 25 L-tyrosine + 53 L-leucine + 56 L-lysine + 22 L-phenylalanine + 30 L-valine in the cytoplasm. r_YDR440W_subunit_degradation, no gene assigned.
- 27 H2O + 27 ATP + YDR452W_sp → 27 H+ + 27 phosphate + L-glutamate + 2 L-methionine + 27 ADP + L-glycine + 2 L-arginine + L-asparagine + 4 L-serine + L-proline + 4 L-lysine + 5 L-valine in the cytoplasm. r_YDR452W_SP_degradation, no gene assigned.
- 243 H2O + 243 ATP + YDR454C_subunit → 243 H+ + 243 phosphate + 15 L-glutamate + 4 L-methionine + 15 L-alanine + 4 L-glutamine + 243 ADP + 11 L-aspartate + 13 L-glycine + 7 L-arginine + 8 L-asparagine + 19 L-serine + L-cysteine + L-histidine + 11 L-isoleucine + 7 L-proline + 10 L-threonine + L-tryptophan + 6 L-tyrosine + 12 L-leucine + 19 L-lysine + 11 L-phenylalanine + 13 L-valine in the cytoplasm. r_YDR454C_subunit_degradation, no gene assigned.
- 27 H2O + 27 ATP + YDR456W_sp → 27 H+ + 27 phosphate + L-methionine + 3 L-alanine + 27 ADP + L-arginine + L-asparagine + L-serine + L-isoleucine + 2 L-threonine + 5 L-leucine + 3 L-lysine + L-phenylalanine + 2 L-valine in the cytoplasm. r_YDR456W_SP_degradation, no gene assigned.
- 27 H2O + 27 ATP + YDR483W_sp → 27 H+ + 27 phosphate + L-methionine + 3 L-alanine + 27 ADP + L-glycine + 2 L-arginine + L-serine + 2 L-isoleucine + L-threonine + 4 L-leucine + L-lysine + 2 L-phenylalanine + 3 L-valine in the cytoplasm. r_YDR483W_SP_degradation, no gene assigned.
- 270 H2O + 270 ATP + YDR487C_subunit → 270 H+ + 270 phosphate + 11 L-glutamate + 9 L-methionine + 19 L-alanine + 8 L-glutamine + 270 ADP + 17 L-aspartate + 17 L-glycine + 10 L-arginine + 7 L-asparagine + 13 L-serine + 6 L-cysteine + 7 L-histidine + 12 L-isoleucine + 8 L-proline + 14 L-threonine + 3 L-tyrosine + 18 L-leucine + 11 L-lysine + 7 L-phenylalanine + 12 L-valine in the cytoplasm. r_YDR487C_subunit_degradation, no gene assigned.
- 27 H2O + 27 ATP + YDR503C_sp → 27 H+ + 27 phosphate + 2 L-glutamate + 2 L-methionine + L-alanine + L-glutamine + 27 ADP + L-aspartate + L-serine + L-histidine + L-isoleucine + 4 L-tyrosine + L-leucine + 3 L-lysine + 2 L-phenylalanine + L-valine in the cytoplasm. r_YDR503C_SP_degradation, no gene assigned.
- 861 H2O + 861 ATP + YDR508C_subunit → 861 H+ + 861 phosphate + 35 L-glutamate + 20 L-methionine + 54 L-alanine + 21 L-glutamine + 861 ADP + 26 L-aspartate + 53 L-glycine + 27 L-arginine + 29 L-asparagine + 55 L-serine + 13 L-cysteine + 10 L-histidine + 50 L-isoleucine + 24 L-proline + 27 L-threonine + 13 L-tryptophan + 26 L-tyrosine + 57 L-leucine + 36 L-lysine + 38 L-phenylalanine + 50 L-valine in the cytoplasm. r_YDR508C_subunit_degradation, no gene assigned.
- 27 H2O + 27 ATP + YDR513W_sp → 27 H+ + 27 phosphate + L-glutamate + L-methionine + L-alanine + 27 ADP + L-aspartate + 2 L-asparagine + 2 L-serine + 5 L-isoleucine + 2 L-threonine + 2 L-leucine + 3 L-phenylalanine + L-valine in the cytoplasm. r_YDR513W_SP_degradation, no gene assigned.
- 165 H2O + 165 ATP + YDR529C_subunit → 165 H+ + 165 phosphate + 12 L-glutamate + 3 L-methionine + 13 L-alanine + 5 L-glutamine + 165 ADP + 7 L-aspartate + 3 L-glycine + 7 L-arginine + 5 L-asparagine + 6 L-serine + L-cysteine + 3 L-histidine + 11 L-isoleucine + 8 L-proline + 4 L-threonine + L-tryptophan + 6 L-tyrosine + 16 L-leucine + 9 L-lysine + 3 L-phenylalanine + 5 L-valine in the cytoplasm. r_YDR529C_subunit_degradation, no gene assigned.
- 422 H2O + 422 ATP + YDR530C_subunit → 422 H+ + 422 phosphate + 21 L-glutamate + 9 L-methionine + 16 L-alanine + 15 L-glutamine + 422 ADP + 26 L-aspartate + 12 L-glycine + 5 L-arginine + 17 L-asparagine + 22 L-serine + 8 L-cysteine + 12 L-histidine + 7 L-isoleucine + 22 L-proline + 19 L-threonine + 3 L-tryptophan + 10 L-tyrosine + 38 L-leucine + 28 L-lysine + 15 L-phenylalanine + 21 L-valine in the cytoplasm. r_YDR530C_subunit_degradation, no gene assigned.
- 314 H2O + 314 ATP + YDR538W_subunit → 314 H+ + 314 phosphate + 11 L-glutamate + 6 L-methionine + 19 L-alanine + 3 L-glutamine + 314 ADP + 9 L-aspartate + 13 L-glycine + 16 L-arginine + 4 L-asparagine + 21 L-serine + 4 L-cysteine + 7 L-histidine + 19 L-isoleucine + 14 L-proline + 22 L-threonine + 3 L-tryptophan + 3 L-tyrosine + 26 L-leucine + 14 L-lysine + 12 L-phenylalanine + 17 L-valine in the cytoplasm. r_YDR538W_subunit_degradation, no gene assigned.
- 27 H2O + 27 ATP + YEL004W_sp → 27 H+ + 27 phosphate + L-methionine + 2 L-alanine + 27 ADP + 2 L-glycine + 2 L-asparagine + 2 L-serine + 2 L-cysteine + L-isoleucine + L-threonine + L-tryptophan + 2 L-leucine + L-lysine + 2 L-phenylalanine + 2 L-valine in the cytoplasm. r_YEL004W_SP_degradation, no gene assigned.
- 435 H2O + 435 ATP + YEL006W_subunit → 435 H+ + 435 phosphate + 8 L-glutamate + 10 L-methionine + 30 L-alanine + 15 L-glutamine + 435 ADP + 10 L-aspartate + 22 L-glycine + 12 L-arginine + 17 L-asparagine + 26 L-serine + 2 L-cysteine + 6 L-histidine + 19 L-isoleucine + 14 L-proline + 30 L-threonine + L-tryptophan + 17 L-tyrosine + 35 L-leucine + 22 L-lysine + 19 L-phenylalanine + 21 L-valine in the cytoplasm. r_YEL006W_subunit_degradation, no gene assigned.
- 27 H2O + 27 ATP + YEL017C_A_sp → 27 H+ + 27 phosphate + 2 L-methionine + L-alanine + 27 ADP + 3 L-glycine + L-serine + L-cysteine + 2 L-isoleucine + L-proline + L-threonine + 5 L-leucine + L-phenylalanine + 3 L-valine in the cytoplasm. r_YEL017C_A_SP_degradation, no gene assigned.
- 27 H2O + 27 ATP + YEL027W_sp → 27 H+ + 27 phosphate + L-glutamate + L-methionine + 4 L-alanine + 27 ADP + 2 L-glycine + L-serine + 2 L-cysteine + 2 L-isoleucine + 2 L-proline + L-threonine + L-tyrosine + L-leucine + 2 L-phenylalanine + L-valine in the cytoplasm. r_YEL027W_SP_degradation, no gene assigned.
- 146 H2O + 146 ATP + YEL039C_subunit → 146 H+ + 146 phosphate + 6 L-glutamate + 5 L-methionine + 8 L-alanine + 3 L-glutamine + 146 ADP + 5 L-aspartate + 12 L-glycine + 3 L-arginine + 7 L-asparagine + 6 L-serine + 2 L-cysteine + 3 L-histidine + 5 L-isoleucine + 5 L-proline + 9 L-threonine + L-tryptophan + 5 L-tyrosine + 5 L-leucine + 17 L-lysine + 4 L-phenylalanine + 3 L-valine in the cytoplasm. r_YEL039C_subunit_degradation, no gene assigned.
- 27 H2O + 27 ATP + YEL042W_sp → 27 H+ + 27 phosphate + 2 L-methionine + 4 L-alanine + 27 ADP + L-glycine + 2 L-arginine + L-asparagine + 4 L-isoleucine + L-proline + L-tyrosine + L-leucine + 3 L-phenylalanine + L-valine in the cytoplasm. r_YEL042W_SP_degradation, no gene assigned.
- 724 H2O + 724 ATP + YEL058W_subunit → 724 H+ + 724 phosphate + 32 L-glutamate + 11 L-methionine + 41 L-alanine + 21 L-glutamine + 724 ADP + 39 L-aspartate + 31 L-glycine + 20 L-arginine + 20 L-asparagine + 43 L-serine + 12 L-cysteine + 15 L-histidine + 25 L-isoleucine + 19 L-proline + 37 L-threonine + 3 L-tryptophan + 22 L-tyrosine + 61 L-leucine + 37 L-lysine + 26 L-phenylalanine + 43 L-valine in the cytoplasm. r_YEL058W_subunit_degradation, no gene assigned.
- 700 H2O + 700 ATP + YER014W_subunit → 700 H+ + 700 phosphate + 22 L-glutamate + 15 L-methionine + 23 L-alanine + 16 L-glutamine + 700 ADP + 33 L-aspartate + 46 L-glycine + 24 L-arginine + 37 L-asparagine + 38 L-serine + 7 L-cysteine + 7 L-histidine + 32 L-isoleucine + 27 L-proline + 31 L-threonine + 4 L-tryptophan + 15 L-tyrosine + 61 L-leucine + 48 L-lysine + 20 L-phenylalanine + 34 L-valine in the cytoplasm. r_YER014W_subunit_degradation, no gene assigned.
- 417 H2O + 417 ATP + YER037W_subunit → 417 H+ + 417 phosphate + 25 L-glutamate + 7 L-methionine + 11 L-alanine + 19 L-glutamine + 417 ADP + 26 L-aspartate + 11 L-glycine + 11 L-arginine + 18 L-asparagine + 22 L-serine + 3 L-cysteine + 7 L-histidine + 28 L-isoleucine + 12 L-proline + 10 L-threonine + 4 L-tryptophan + 15 L-tyrosine + 34 L-leucine + 29 L-lysine + 17 L-phenylalanine + 13 L-valine in the cytoplasm. r_YER037W_subunit_degradation, no gene assigned.
- 239 H2O + 239 ATP + YER042W_subunit → 239 H+ + 239 phosphate + 12 L-glutamate + 4 L-methionine + 10 L-alanine + 6 L-glutamine + 239 ADP + 14 L-aspartate + 11 L-glycine + 7 L-arginine + 7 L-asparagine + 13 L-serine + 5 L-cysteine + 5 L-histidine + 10 L-isoleucine + 9 L-proline + 11 L-threonine + 3 L-tryptophan + 12 L-tyrosine + 13 L-leucine + 18 L-lysine + 7 L-phenylalanine + 8 L-valine in the cytoplasm. r_YER042W_subunit_degradation, no gene assigned.
- 390 H2O + 390 ATP + YER053C_subunit → 390 H+ + 390 phosphate + 12 L-glutamate + 13 L-methionine + 20 L-alanine + 13 L-glutamine + 390 ADP + 5 L-aspartate + 26 L-glycine + 7 L-arginine + 10 L-asparagine + 22 L-serine + 8 L-cysteine + 3 L-histidine + 20 L-isoleucine + 13 L-proline + 19 L-threonine + 6 L-tryptophan + 18 L-tyrosine + 23 L-leucine + 27 L-lysine + 15 L-phenylalanine + 21 L-valine in the cytoplasm. r_YER053C_subunit_degradation, no gene assigned.
- 574 H2O + 574 ATP + YER061C_subunit → 574 H+ + 574 phosphate + 19 L-glutamate + 9 L-methionine + 34 L-alanine + 8 L-glutamine + 574 ADP + 19 L-aspartate + 38 L-glycine + 18 L-arginine + 35 L-asparagine + 44 L-serine + 10 L-cysteine + 11 L-histidine + 33 L-isoleucine + 18 L-proline + 28 L-threonine + 2 L-tryptophan + 9 L-tyrosine + 49 L-leucine + 24 L-lysine + 17 L-phenylalanine + 18 L-valine in the cytoplasm. r_YER061C_subunit_degradation, no gene assigned.
- 1121 H2O + 1121 ATP + YER069W_subunit → 1121 H+ + 1121 phosphate + 48 L-glutamate + 10 L-methionine + 67 L-alanine + 28 L-glutamine + 1121 ADP + 45 L-aspartate + 62 L-glycine + 36 L-arginine + 48 L-asparagine + 76 L-serine + 8 L-cysteine + 15 L-histidine + 64 L-isoleucine + 34 L-proline + 42 L-threonine + 8 L-tryptophan + 33 L-tyrosine + 79 L-leucine + 62 L-lysine + 30 L-phenylalanine + 69 L-valine in the cytoplasm. r_YER069W_subunit_degradation, no gene assigned.
- 676 H2O + 676 ATP + YER073W_subunit → 676 H+ + 676 phosphate + 30 L-glutamate + 9 L-methionine + 50 L-alanine + 16 L-glutamine + 676 ADP + 28 L-aspartate + 42 L-glycine + 20 L-arginine + 23 L-asparagine + 32 L-serine + 6 L-cysteine + 8 L-histidine + 33 L-isoleucine + 22 L-proline + 33 L-threonine + 6 L-tryptophan + 15 L-tyrosine + 35 L-leucine + 41 L-lysine + 24 L-phenylalanine + 48 L-valine in the cytoplasm. r_YER073W_subunit_degradation, no gene assigned.
- 748 H2O + 748 ATP + YER086W_subunit → 748 H+ + 748 phosphate + 34 L-glutamate + 11 L-methionine + 41 L-alanine + 23 L-glutamine + 748 ADP + 27 L-aspartate + 41 L-glycine + 32 L-arginine + 26 L-asparagine + 40 L-serine + 5 L-cysteine + 18 L-histidine + 34 L-isoleucine + 27 L-proline + 30 L-threonine + L-tryptophan + 20 L-tyrosine + 55 L-leucine + 34 L-lysine + 23 L-phenylalanine + 55 L-valine in the cytoplasm. r_YER086W_subunit_degradation, no gene assigned.
- 748 H2O + 748 ATP + YER087W_subunit → 748 H+ + 748 phosphate + 37 L-glutamate + 17 L-methionine + 24 L-alanine + 22 L-glutamine + 748 ADP + 41 L-aspartate + 36 L-glycine + 28 L-arginine + 35 L-asparagine + 45 L-serine + 15 L-cysteine + 13 L-histidine + 38 L-isoleucine + 20 L-proline + 22 L-threonine + 10 L-tryptophan + 18 L-tyrosine + 56 L-leucine + 50 L-lysine + 23 L-phenylalanine + 27 L-valine in the cytoplasm. r_YER087W_subunit_degradation, no gene assigned.
- 27 H2O + 27 ATP + YER119C_sp → 27 H+ + 27 phosphate + L-methionine + 3 L-alanine + 27 ADP + 3 L-glycine + L-arginine + 2 L-serine + L-cysteine + L-histidine + 2 L-isoleucine + 2 L-threonine + 3 L-leucine + 2 L-valine in the cytoplasm. r_YER119C_SP_degradation, no gene assigned.
- 631 H2O + 631 ATP + YER141W_subunit → 631 H+ + 631 phosphate + 22 L-glutamate + 17 L-methionine + 36 L-alanine + 15 L-glutamine + 631 ADP + 9 L-aspartate + 31 L-glycine + 27 L-arginine + 16 L-asparagine + 42 L-serine + 3 L-cysteine + 10 L-histidine + 30 L-isoleucine + 22 L-proline + 30 L-threonine + 15 L-tryptophan + 10 L-tyrosine + 61 L-leucine + 35 L-lysine + 23 L-phenylalanine + 33 L-valine in the cytoplasm. r_YER141W_subunit_degradation, no gene assigned.
- 575 H2O + 575 ATP + YER152C_subunit → 575 H+ + 575 phosphate + 25 L-glutamate + 14 L-methionine + 32 L-alanine + 13 L-glutamine + 575 ADP + 22 L-aspartate + 31 L-glycine + 24 L-arginine + 26 L-asparagine + 34 L-serine + 6 L-cysteine + 10 L-histidine + 34 L-isoleucine + 23 L-proline + 33 L-threonine + 3 L-tryptophan + 20 L-tyrosine + 40 L-leucine + 19 L-lysine + 20 L-phenylalanine + 15 L-valine in the cytoplasm. r_YER152C_subunit_degradation, no gene assigned.
- 301 H2O + 301 ATP + YER163C_subunit → 301 H+ + 301 phosphate + 21 L-glutamate + 4 L-methionine + 16 L-alanine + 8 L-glutamine + 301 ADP + 9 L-aspartate + 15 L-glycine + 14 L-arginine + 12 L-asparagine + 12 L-serine + 11 L-histidine + 16 L-isoleucine + 14 L-proline + 16 L-threonine + 2 L-tryptophan + 14 L-tyrosine + 20 L-leucine + 8 L-lysine + 4 L-phenylalanine + 17 L-valine in the cytoplasm. r_YER163C_subunit_degradation, no gene assigned.
- 292 H2O + 292 ATP + YER170W_subunit → 292 H+ + 292 phosphate + 14 L-glutamate + 3 L-methionine + 12 L-alanine + 9 L-glutamine + 292 ADP + 14 L-aspartate + 15 L-glycine + 13 L-arginine + 6 L-asparagine + 17 L-serine + 3 L-histidine + 14 L-isoleucine + 13 L-proline + 17 L-threonine + 2 L-tryptophan + 8 L-tyrosine + 34 L-leucine + 18 L-lysine + 5 L-phenylalanine + 9 L-valine in the cytoplasm. r_YER170W_subunit_degradation, no gene assigned.
- 317 H2O + 317 ATP + YER174C_subunit → 317 H+ + 317 phosphate + 26 L-glutamate + 5 L-methionine + 18 L-alanine + 15 L-glutamine + 317 ADP + 16 L-aspartate + 10 L-glycine + 8 L-arginine + 9 L-asparagine + 22 L-serine + 2 L-cysteine + 3 L-histidine + 17 L-isoleucine + 11 L-proline + 10 L-threonine + 2 L-tryptophan + 4 L-tyrosine + 19 L-leucine + 16 L-lysine + 16 L-phenylalanine + 16 L-valine in the cytoplasm. r_YER174C_subunit_degradation, no gene assigned.
- 546 H2O + 546 ATP + YER178W_subunit → 546 H+ + 546 phosphate + 26 L-glutamate + 18 L-methionine + 40 L-alanine + 14 L-glutamine + 546 ADP + 22 L-aspartate + 39 L-glycine + 22 L-arginine + 10 L-asparagine + 28 L-serine + 7 L-cysteine + 8 L-histidine + 20 L-isoleucine + 18 L-proline + 24 L-threonine + 3 L-tryptophan + 21 L-tyrosine + 33 L-leucine + 29 L-lysine + 16 L-phenylalanine + 23 L-valine in the cytoplasm. r_YER178W_subunit_degradation, no gene assigned.
- 274 H2O + 274 ATP + YER183C_subunit → 274 H+ + 274 phosphate + 13 L-glutamate + 9 L-methionine + 12 L-alanine + 11 L-glutamine + 274 ADP + 14 L-aspartate + 13 L-glycine + 12 L-arginine + 3 L-asparagine + 14 L-serine + 5 L-cysteine + 12 L-histidine + 16 L-isoleucine + 10 L-proline + 7 L-threonine + L-tryptophan + 7 L-tyrosine + 19 L-leucine + 13 L-lysine + 8 L-phenylalanine + 13 L-valine in the cytoplasm. r_YER183C_subunit_degradation, no gene assigned.
- 574 H2O + 574 ATP + YFL001W_subunit → 574 H+ + 574 phosphate + 28 L-glutamate + 12 L-methionine + 25 L-alanine + 13 L-glutamine + 574 ADP + 23 L-aspartate + 16 L-glycine + 25 L-arginine + 30 L-asparagine + 28 L-serine + 9 L-cysteine + 8 L-histidine + 28 L-isoleucine + 20 L-proline + 25 L-threonine + 4 L-tryptophan + 16 L-tyrosine + 36 L-leucine + 44 L-lysine + 22 L-phenylalanine + 31 L-valine in the cytoplasm. r_YFL001W_subunit_degradation, no gene assigned.
- 206 H2O + 206 ATP + YFL017C_subunit → 206 H+ + 206 phosphate + 14 L-glutamate + 6 L-methionine + 5 L-alanine + 6 L-glutamine + 206 ADP + 10 L-aspartate + 13 L-glycine + 5 L-arginine + 8 L-asparagine + 5 L-serine + 4 L-cysteine + 2 L-histidine + 17 L-isoleucine + 3 L-proline + 11 L-threonine + 2 L-tryptophan + 7 L-tyrosine + 12 L-leucine + 14 L-lysine + 5 L-phenylalanine + 11 L-valine in the cytoplasm. r_YFL017C_subunit_degradation, no gene assigned.
- 500 H2O + 500 ATP + YFL030W_subunit → 500 H+ + 500 phosphate + 15 L-glutamate + 8 L-methionine + 33 L-alanine + 11 L-glutamine + 500 ADP + 21 L-aspartate + 27 L-glycine + 13 L-arginine + 14 L-asparagine + 38 L-serine + 6 L-cysteine + 10 L-histidine + 23 L-isoleucine + 18 L-proline + 20 L-threonine + 5 L-tryptophan + 10 L-tyrosine + 37 L-leucine + 25 L-lysine + 19 L-phenylalanine + 33 L-valine in the cytoplasm. r_YFL030W_subunit_degradation, no gene assigned.
- 191 H2O + 191 ATP + YFR033C_subunit → 191 H+ + 191 phosphate + 36 L-glutamate + 3 L-methionine + 10 L-alanine + 8 L-glutamine + 191 ADP + 22 L-aspartate + 6 L-glycine + 3 L-arginine + 3 L-asparagine + 2 L-cysteine + 7 L-histidine + 2 L-isoleucine + 3 L-proline + 5 L-threonine + L-tryptophan + 4 L-tyrosine + 11 L-leucine + 9 L-lysine + 4 L-phenylalanine + 9 L-valine in the cytoplasm. r_YFR033C_subunit_degradation, no gene assigned.
- 27 H2O + 27 ATP + YGL022W_sp → 27 H+ + 27 phosphate + L-methionine + L-glutamine + 27 ADP + L-aspartate + L-glycine + L-arginine + 3 L-serine + L-cysteine + 2 L-isoleucine + L-threonine + 3 L-leucine + L-lysine + 2 L-phenylalanine + 3 L-valine in the cytoplasm. r_YGL022W_SP_degradation, no gene assigned.
- 919 H2O + 919 ATP + YGL026C_subunit → 919 H+ + 919 phosphate + 42 L-glutamate + 12 L-methionine + 64 L-alanine + 27 L-glutamine + 919 ADP + 40 L-aspartate + 66 L-glycine + 28 L-arginine + 26 L-asparagine + 43 L-serine + 7 L-cysteine + 19 L-histidine + 34 L-isoleucine + 31 L-proline + 46 L-threonine + 5 L-tryptophan + 19 L-tyrosine + 62 L-leucine + 44 L-lysine + 32 L-phenylalanine + 61 L-valine in the cytoplasm. r_YGL026C_subunit_degradation, no gene assigned.
- 27 H2O + 27 ATP + YGL027C_sp → 27 H+ + 27 phosphate + 2 L-methionine + 27 ADP + 3 L-serine + 3 L-isoleucine + 2 L-threonine + L-tryptophan + 4 L-leucine + 3 L-lysine + 2 L-phenylalanine + L-valine in the cytoplasm. r_YGL027C_SP_degradation, no gene assigned.
- 27 H2O + 27 ATP + YGL038C_sp → 27 H+ + 27 phosphate + L-methionine + L-alanine + 27 ADP + 2 L-arginine + 3 L-serine + L-histidine + 2 L-isoleucine + 3 L-threonine + 2 L-leucine + 3 L-lysine + 3 L-valine in the cytoplasm. r_YGL038C_SP_degradation, no gene assigned.
- 444 H2O + 444 ATP + YGL040C_subunit → 444 H+ + 444 phosphate + 19 L-glutamate + 7 L-methionine + 34 L-alanine + 6 L-glutamine + 444 ADP + 24 L-aspartate + 26 L-glycine + 21 L-arginine + 13 L-asparagine + 19 L-serine + 9 L-cysteine + 9 L-histidine + 26 L-isoleucine + 20 L-proline + 13 L-threonine + 2 L-tryptophan + 14 L-tyrosine + 34 L-leucine + 15 L-lysine + 14 L-phenylalanine + 18 L-valine in the cytoplasm. r_YGL040C_subunit_degradation, no gene assigned.
- 481 H2O + 481 ATP + YGL063W_subunit → 481 H+ + 481 phosphate + 20 L-glutamate + 10 L-methionine + 27 L-alanine + 18 L-glutamine + 481 ADP + 15 L-aspartate + 26 L-glycine + 28 L-arginine + 16 L-asparagine + 21 L-serine + 11 L-cysteine + 11 L-histidine + 20 L-isoleucine + 21 L-proline + 17 L-threonine + 5 L-tryptophan + 14 L-tyrosine + 40 L-leucine + 16 L-lysine + 15 L-phenylalanine + 20 L-valine in the cytoplasm. r_YGL063W_subunit_degradation, no gene assigned.
- 169 H2O + 169 ATP + YGL080W_subunit → 169 H+ + 169 phosphate + 7 L-glutamate + 4 L-methionine + 10 L-alanine + 6 L-glutamine + 169 ADP + 4 L-aspartate + 7 L-glycine + 3 L-arginine + 4 L-asparagine + 7 L-serine + L-cysteine + 2 L-histidine + 7 L-isoleucine + 6 L-proline + 11 L-threonine + 2 L-tryptophan + 9 L-tyrosine + 12 L-leucine + 15 L-lysine + 9 L-phenylalanine + 5 L-valine in the cytoplasm. r_YGL080W_subunit_degradation, no gene assigned.
- 631 H2O + 631 ATP + YGL104C_subunit → 631 H+ + 631 phosphate + 13 L-glutamate + 15 L-methionine + 22 L-alanine + 18 L-glutamine + 631 ADP + 12 L-aspartate + 35 L-glycine + 20 L-arginine + 22 L-asparagine + 45 L-serine + 11 L-cysteine + 8 L-histidine + 62 L-isoleucine + 19 L-proline + 25 L-threonine + 10 L-tryptophan + 16 L-tyrosine + 55 L-leucine + 19 L-lysine + 27 L-phenylalanine + 33 L-valine in the cytoplasm. r_YGL104C_subunit_degradation, no gene assigned.
- 651 H2O + 651 ATP + YGL119W_subunit → 651 H+ + 651 phosphate + 36 L-glutamate + 18 L-methionine + 35 L-alanine + 15 L-glutamine + 651 ADP + 23 L-aspartate + 26 L-glycine + 30 L-arginine + 22 L-asparagine + 44 L-serine + 6 L-cysteine + 8 L-histidine + 27 L-isoleucine + 18 L-proline + 27 L-threonine + 4 L-tryptophan + 15 L-tyrosine + 55 L-leucine + 46 L-lysine + 22 L-phenylalanine + 25 L-valine in the cytoplasm. r_YGL119W_subunit_degradation, no gene assigned.
- 780 H2O + 780 ATP + YGL125W_subunit → 780 H+ + 780 phosphate + 30 L-glutamate + 15 L-methionine + 30 L-alanine + 27 L-glutamine + 780 ADP + 44 L-aspartate + 32 L-glycine + 22 L-arginine + 37 L-asparagine + 40 L-serine + 10 L-cysteine + 17 L-histidine + 52 L-isoleucine + 37 L-proline + 27 L-threonine + 13 L-tryptophan + 25 L-tyrosine + 60 L-leucine + 35 L-lysine + 23 L-phenylalanine + 25 L-valine in the cytoplasm. r_YGL125W_subunit_degradation, no gene assigned.
- 27 H2O + 27 ATP + YGL142C_sp → 27 H+ + 27 phosphate + L-glutamate + L-methionine + L-alanine + L-glutamine + 27 ADP + L-glycine + 2 L-arginine + 2 L-histidine + 2 L-isoleucine + L-proline + L-threonine + L-tryptophan + L-leucine + 2 L-lysine + 2 L-phenylalanine + 2 L-valine in the cytoplasm. r_YGL142C_SP_degradation, no gene assigned.
- 201 H2O + 201 ATP + YGL187C_subunit → 201 H+ + 201 phosphate + 9 L-glutamate + 4 L-methionine + 7 L-alanine + 5 L-glutamine + 201 ADP + 10 L-aspartate + 13 L-glycine + 8 L-arginine + 5 L-asparagine + 10 L-serine + 4 L-cysteine + 4 L-histidine + 7 L-isoleucine + 11 L-proline + 12 L-threonine + 2 L-tryptophan + 5 L-tyrosine + 16 L-leucine + 10 L-lysine + 3 L-phenylalanine + 11 L-valine in the cytoplasm. r_YGL187C_subunit_degradation, no gene assigned.
- 167 H2O + 167 ATP + YGL191W_subunit → 167 H+ + 167 phosphate + 9 L-glutamate + 5 L-methionine + 13 L-alanine + 2 L-glutamine + 167 ADP + 8 L-aspartate + 3 L-glycine + 6 L-arginine + 6 L-asparagine + 7 L-serine + L-cysteine + 7 L-histidine + 4 L-isoleucine + 10 L-proline + 5 L-threonine + 5 L-tryptophan + 3 L-tyrosine + 7 L-leucine + 12 L-lysine + 8 L-phenylalanine + 9 L-valine in the cytoplasm. r_YGL191W_subunit_degradation, no gene assigned.
- 972 H2O + 972 ATP + YGL205W_subunit → 972 H+ + 972 phosphate + 29 L-glutamate + 16 L-methionine + 47 L-alanine + 31 L-glutamine + 972 ADP + 55 L-aspartate + 50 L-glycine + 35 L-arginine + 31 L-asparagine + 57 L-serine + 8 L-cysteine + 15 L-histidine + 48 L-isoleucine + 26 L-proline + 46 L-threonine + 9 L-tryptophan + 31 L-tyrosine + 75 L-leucine + 56 L-lysine + 34 L-phenylalanine + 50 L-valine in the cytoplasm. r_YGL205W_subunit_degradation, no gene assigned.
- 631 H2O + 631 ATP + YGL253W_subunit → 631 H+ + 631 phosphate + 32 L-glutamate + 14 L-methionine + 34 L-alanine + 22 L-glutamine + 631 ADP + 34 L-aspartate + 41 L-glycine + 19 L-arginine + 19 L-asparagine + 25 L-serine + 4 L-cysteine + 5 L-histidine + 40 L-isoleucine + 29 L-proline + 30 L-threonine + 4 L-tryptophan + 16 L-tyrosine + 35 L-leucine + 35 L-lysine + 24 L-phenylalanine + 25 L-valine in the cytoplasm. r_YGL253W_subunit_degradation, no gene assigned.
- 496 H2O + 496 ATP + YGL256W_subunit → 496 H+ + 496 phosphate + 26 L-glutamate + 11 L-methionine + 49 L-alanine + 10 L-glutamine + 496 ADP + 18 L-aspartate + 27 L-glycine + 7 L-arginine + 24 L-asparagine + 16 L-serine + 6 L-cysteine + 12 L-histidine + 28 L-isoleucine + 17 L-proline + 24 L-threonine + 13 L-tyrosine + 33 L-leucine + 28 L-lysine + 11 L-phenylalanine + 23 L-valine in the cytoplasm. r_YGL256W_subunit_degradation, no gene assigned.
- 513 H2O + 513 ATP + YGR010W_subunit → 513 H+ + 513 phosphate + 26 L-glutamate + 14 L-methionine + 16 L-alanine + 16 L-glutamine + 513 ADP + 27 L-aspartate + 20 L-glycine + 22 L-arginine + 19 L-asparagine + 34 L-serine + 4 L-cysteine + 13 L-histidine + 30 L-isoleucine + 25 L-proline + 19 L-threonine + 3 L-tryptophan + 16 L-tyrosine + 37 L-leucine + 19 L-lysine + 11 L-phenylalanine + 25 L-valine in the cytoplasm. r_YGR010W_subunit_degradation, no gene assigned.
- 510 H2O + 510 ATP + YGR012W_subunit → 510 H+ + 510 phosphate + 26 L-glutamate + 5 L-methionine + 37 L-alanine + 9 L-glutamine + 510 ADP + 16 L-aspartate + 33 L-glycine + 17 L-arginine + 24 L-asparagine + 27 L-serine + 8 L-cysteine + 10 L-histidine + 33 L-isoleucine + 12 L-proline + 21 L-threonine + 4 L-tryptophan + 13 L-tyrosine + 27 L-leucine + 29 L-lysine + 11 L-phenylalanine + 32 L-valine in the cytoplasm. r_YGR012W_subunit_degradation, no gene assigned.
- 432 H2O + 432 ATP + YGR043C_subunit → 432 H+ + 432 phosphate + 32 L-glutamate + 9 L-methionine + 32 L-alanine + 8 L-glutamine + 432 ADP + 19 L-aspartate + 16 L-glycine + 11 L-arginine + 11 L-asparagine + 24 L-serine + 2 L-cysteine + 8 L-histidine + 20 L-isoleucine + 10 L-proline + 18 L-threonine + L-tryptophan + 13 L-tyrosine + 30 L-leucine + 35 L-lysine + 12 L-phenylalanine + 23 L-valine in the cytoplasm. r_YGR043C_subunit_degradation, no gene assigned.
- 500 H2O + 500 ATP + YGR046W_subunit → 500 H+ + 500 phosphate + 18 L-glutamate + 9 L-methionine + 17 L-alanine + 16 L-glutamine + 500 ADP + 16 L-aspartate + 26 L-glycine + 17 L-arginine + 27 L-asparagine + 31 L-serine + 2 L-cysteine + 9 L-histidine + 26 L-isoleucine + 13 L-proline + 21 L-threonine + 3 L-tryptophan + 22 L-tyrosine + 35 L-leucine + 37 L-lysine + 23 L-phenylalanine + 18 L-valine in the cytoplasm. r_YGR046W_subunit_degradation, no gene assigned.
- 27 H2O + 27 ATP + YGR060W_sp → 27 H+ + 27 phosphate + L-methionine + 3 L-alanine + 2 L-glutamine + 27 ADP + L-glycine + 2 L-asparagine + 4 L-serine + 2 L-threonine + L-tyrosine + 2 L-leucine + L-phenylalanine + 2 L-valine in the cytoplasm. r_YGR060W_SP_degradation, no gene assigned.
- 410 H2O + 410 ATP + YGR062C_subunit → 410 H+ + 410 phosphate + 8 L-glutamate + 11 L-methionine + 18 L-alanine + 18 L-glutamine + 410 ADP + 2 L-aspartate + 11 L-glycine + 21 L-arginine + 15 L-asparagine + 37 L-serine + 2 L-cysteine + 2 L-histidine + 20 L-isoleucine + 17 L-proline + 22 L-threonine + 7 L-tryptophan + 6 L-tyrosine + 47 L-leucine + 15 L-lysine + 15 L-phenylalanine + 23 L-valine in the cytoplasm. r_YGR062C_subunit_degradation, no gene assigned.
- 408 H2O + 408 ATP + YGR096W_subunit → 408 H+ + 408 phosphate + 15 L-glutamate + 12 L-methionine + 23 L-alanine + 8 L-glutamine + 408 ADP + 5 L-aspartate + 26 L-glycine + 19 L-arginine + 10 L-asparagine + 30 L-serine + L-cysteine + 7 L-histidine + 25 L-isoleucine + 9 L-proline + 25 L-threonine + 5 L-tryptophan + 14 L-tyrosine + 30 L-leucine + 18 L-lysine + 17 L-phenylalanine + 16 L-valine in the cytoplasm. r_YGR096W_subunit_degradation, no gene assigned.
- 578 H2O + 578 ATP + YGR110W_subunit → 578 H+ + 578 phosphate + 24 L-glutamate + 6 L-methionine + 18 L-alanine + 12 L-glutamine + 578 ADP + 25 L-aspartate + 23 L-glycine + 32 L-arginine + 24 L-asparagine + 36 L-serine + 5 L-cysteine + 12 L-histidine + 28 L-isoleucine + 29 L-proline + 16 L-threonine + 11 L-tryptophan + 18 L-tyrosine + 46 L-leucine + 35 L-lysine + 29 L-phenylalanine + 17 L-valine in the cytoplasm. r_YGR110W_subunit_degradation, no gene assigned.
- 27 H2O + 27 ATP + YGR121C_sp → 27 H+ + 27 phosphate + 2 L-glutamate + L-methionine + L-alanine + 27 ADP + L-aspartate + 2 L-glycine + L-arginine + L-serine + 2 L-proline + 6 L-threonine + L-tyrosine + L-leucine + L-phenylalanine + L-valine in the cytoplasm. r_YGR121C_SP_degradation, no gene assigned.
- 27 H2O + 27 ATP + YGR143W_sp → 27 H+ + 27 phosphate + L-glutamate + L-methionine + 27 ADP + L-glycine + 2 L-arginine + 5 L-asparagine + 6 L-serine + L-histidine + L-threonine + L-leucine + 2 L-valine in the cytoplasm. r_YGR143W_SP_degradation, no gene assigned.
- 423 H2O + 423 ATP + YGR144W_subunit → 423 H+ + 423 phosphate + 15 L-glutamate + 12 L-methionine + 32 L-alanine + 10 L-glutamine + 423 ADP + 20 L-aspartate + 28 L-glycine + 9 L-arginine + 11 L-asparagine + 25 L-serine + 6 L-cysteine + 12 L-histidine + 15 L-isoleucine + 12 L-proline + 21 L-threonine + 3 L-tryptophan + 7 L-tyrosine + 27 L-leucine + 18 L-lysine + 13 L-phenylalanine + 31 L-valine in the cytoplasm. r_YGR144W_subunit_degradation, no gene assigned.
- 462 H2O + 462 ATP + YGR154C_subunit → 462 H+ + 462 phosphate + 25 L-glutamate + 4 L-methionine + 14 L-alanine + 8 L-glutamine + 462 ADP + 19 L-aspartate + 21 L-glycine + 19 L-arginine + 20 L-asparagine + 20 L-serine + 3 L-cysteine + 9 L-histidine + 27 L-isoleucine + 17 L-proline + 15 L-threonine + 5 L-tryptophan + 18 L-tyrosine + 37 L-leucine + 31 L-lysine + 21 L-phenylalanine + 24 L-valine in the cytoplasm. r_YGR154C_subunit_degradation, no gene assigned.
- 747 H2O + 747 ATP + YGR171C_subunit → 747 H+ + 747 phosphate + 35 L-glutamate + 10 L-methionine + 19 L-alanine + 26 L-glutamine + 747 ADP + 31 L-aspartate + 28 L-glycine + 28 L-arginine + 34 L-asparagine + 48 L-serine + 8 L-cysteine + 15 L-histidine + 44 L-isoleucine + 28 L-proline + 23 L-threonine + 11 L-tryptophan + 25 L-tyrosine + 54 L-leucine + 48 L-lysine + 29 L-phenylalanine + 32 L-valine in the cytoplasm. r_YGR171C_subunit_degradation, no gene assigned.
- 448 H2O + 448 ATP + YGR180C_subunit → 448 H+ + 448 phosphate + 33 L-glutamate + 15 L-methionine + 30 L-alanine + 10 L-glutamine + 448 ADP + 22 L-aspartate + 12 L-glycine + 9 L-arginine + 20 L-asparagine + 21 L-serine + 2 L-cysteine + 6 L-histidine + 24 L-isoleucine + 11 L-proline + 14 L-threonine + 4 L-tryptophan + 16 L-tyrosine + 24 L-leucine + 33 L-lysine + 27 L-phenylalanine + 13 L-valine in the cytoplasm. r_YGR180C_subunit_degradation, no gene assigned.
- 85 H2O + 85 ATP + YGR183C_subunit → 85 H+ + 85 phosphate + 2 L-glutamate + 2 L-methionine + 7 L-alanine + L-glutamine + 85 ADP + 7 L-aspartate + 5 L-glycine + 2 L-arginine + 3 L-asparagine + 4 L-serine + L-histidine + 3 L-isoleucine + 5 L-threonine + 2 L-tryptophan + 2 L-tyrosine + 2 L-leucine + 6 L-lysine + 8 L-phenylalanine + 5 L-valine in the cytoplasm. r_YGR183C_subunit_degradation, no gene assigned.
- 533 H2O + 533 ATP + YGR193C_subunit → 533 H+ + 533 phosphate + 30 L-glutamate + 9 L-methionine + 36 L-alanine + 16 L-glutamine + 533 ADP + 29 L-aspartate + 15 L-glycine + 8 L-arginine + 20 L-asparagine + 35 L-serine + 2 L-cysteine + 4 L-histidine + 24 L-isoleucine + 23 L-proline + 23 L-threonine + L-tryptophan + 11 L-tyrosine + 40 L-leucine + 45 L-lysine + 16 L-phenylalanine + 24 L-valine in the cytoplasm. r_YGR193C_subunit_degradation, no gene assigned.
- 401 H2O + 401 ATP + YGR208W_subunit → 401 H+ + 401 phosphate + 22 L-glutamate + 7 L-methionine + 22 L-alanine + 14 L-glutamine + 401 ADP + 24 L-aspartate + 20 L-glycine + 6 L-arginine + 16 L-asparagine + 14 L-serine + 8 L-cysteine + 4 L-histidine + 23 L-isoleucine + 7 L-proline + 18 L-threonine + L-tryptophan + 8 L-tyrosine + 31 L-leucine + 30 L-lysine + 11 L-phenylalanine + 24 L-valine in the cytoplasm. r_YGR208W_subunit_degradation, no gene assigned.
- 189 H2O + 189 ATP + YGR243W_subunit → 189 H+ + 189 phosphate + 3 L-glutamate + 3 L-methionine + 16 L-alanine + 3 L-glutamine + 189 ADP + 2 L-aspartate + 10 L-glycine + 7 L-arginine + 10 L-asparagine + 10 L-serine + L-cysteine + 4 L-histidine + 10 L-isoleucine + 7 L-proline + 12 L-threonine + 5 L-tryptophan + 3 L-tyrosine + 11 L-leucine + 10 L-lysine + 11 L-phenylalanine + 9 L-valine in the cytoplasm. r_YGR243W_subunit_degradation, no gene assigned.
- 555 H2O + 555 ATP + YGR244C_subunit → 555 H+ + 555 phosphate + 31 L-glutamate + 12 L-methionine + 41 L-alanine + 18 L-glutamine + 555 ADP + 25 L-aspartate + 33 L-glycine + 18 L-arginine + 19 L-asparagine + 26 L-serine + 5 L-cysteine + 8 L-histidine + 30 L-isoleucine + 16 L-proline + 19 L-threonine + L-tryptophan + 11 L-tyrosine + 34 L-leucine + 38 L-lysine + 16 L-phenylalanine + 27 L-valine in the cytoplasm. r_YGR244C_subunit_degradation, no gene assigned.